# Cardiolipin Biosynthesis CL(a-13:0/14:0/i-14:0/17:0) (SMP0675472)

Organism: Rattus norvegicus
Category: Metabolite Pathway / Metabolic
Propagated by homology from SMP0230745

## Summary
Cardiolipin (CL) is an important component of the inner mitochondrial membrane where it constitutes about 20% of the total lipid composition. It is essential for the optimal function of numerous enzymes that are involved in mitochondrial energy metabolism (Wikipedia). Cardiolipin biosynthesis occurs mainly in the mitochondria, but there also exists an alternative synthesis route for CDP-diacylglycerol that takes place in the endoplasmic reticulum. This second route may supplement this pathway. All membrane-localized enzymes are coloured dark green in the image. First, dihydroxyacetone phosphate (or glycerone phosphate) from glycolysis is used by the cytosolic enzyme glycerol-3-phosphate dehydrogenase [NAD(+)] to synthesize sn-glycerol 3-phosphate. Second, the mitochondrial outer membrane enzyme glycerol-3-phosphate acyltransferase esterifies an acyl-group to the sn-1 position of sn-glycerol 3-phosphate to form 1-acyl-sn-glycerol 3-phosphate (lysophosphatidic acid or LPA). Third, the enzyme 1-acyl-sn-glycerol-3-phosphate acyltransferase converts LPA into phosphatidic acid (PA or 1,2-diacyl-sn-glycerol 3-phosphate) by esterifying an acyl-group to the sn-2 position of the glycerol backbone. PA is then transferred to the inner mitochondrial membrane to continue cardiolipin synthesis. Fourth, magnesium-dependent phosphatidate cytidylyltransferase catalyzes the conversion of PA into CDP-diacylglycerol. Fifth, CDP-diacylglycerol--glycerol-3-phosphate 3-phosphatidyltransferase synthesizes phosphatidylglycerophosphate (PGP). Sixth, phosphatidylglycerophosphatase and protein-tyrosine phosphatase dephosphorylates PGP to form phosphatidylglycerol (PG). Last, cardiolipin synthase catalyzes the synthesis of cardiolipin by transferring a phosphatidyl group from a second CDP-diacylglycerol to PG. It requires a divalent metal cation cofactor.

## References
PMID 15057822, PMID 22673903, PMID 15489334, PMID 15632090